bin_29_2_acIII (celawson87/reverseEcology): Tryptophan metabolism
Organism: an organism or community that the file does not name
3 reactions and 3 genes.
The model file names no subsystems; reactions are grouped by the subsystem or pathway that their identifiers have in BiGG, VMH, KEGG or MetaCyc, so a group may be only a fragment of its pathway.

1. N-Formyl-L-kynurenine amidohydrolase, EC 3.5.1.9
   H2O + N-Formylkynurenine <-> H+ + Formate + L-Kynurenine  (cytosol)
   Genes: bin_29_2_acIII_CDS_4143

2. Indole-3-acetamide amidohydrolase, EC 3.5.1.4
   H2O + Indole-3-acetamide -> Indoleacetate + NH3  (cytosol)
   Genes: bin_29_2_acIII_CDS_4271

3. L-Tryptophan decarboxy-lyase, EC 4.1.1.105, 4.1.1.28
   H+ + L-Tryptophan -> Tryptamine + CO2  (cytosol)
   Genes: bin_29_2_acIII_CDS_3675